One subsystem of Path2Models BMID000000142482, a genome-scale metabolic model of Escherichia coli (strain UM146): 38 reactions and 73 genes.
The model assigns no subsystems; reactions are grouped by the KEGG pathway of their KEGG reaction, so a group may be only a fragment of its pathway. Arrows are two-way because the pipeline did not curate directions.

1. ATP:L-aspartate 4-phosphotransferase, EC 2.7.2.4
   ATP + L-aspartate(1-) <=> 4-phosphonato-L-aspartic acid(2-) + ADP  (intracellular)
   Genes: UM146_19940 or UM146_20235 or UM146_22785 or MetaCyc_GI9Z_3979_MONOMER or MetaCyc_GI9Z_4042_MONOMER or MetaCyc_GI9Z_4552_MONOMER
   KEGG R00480

2. L-Aspartate-4-semialdehyde:NADP+ oxidoreductase (phosphorylating), EC 1.2.1.11
   H(+) + 4-phosphonato-L-aspartic acid(2-) + NADPH <=> L-aspartate 4-semialdehyde + NADP(+) + phosphate  (intracellular)
   Genes: UM146_17270 or MetaCyc_GI9Z_3450_MONOMER
   KEGG R02291

3. L-Homoserine:NAD+ oxidoreductase, EC 1.1.1.3
   H(+) + NADH(2-) + L-aspartate 4-semialdehyde <=> L-homoserine zwitterion + NAD(+)  (intracellular)
   Genes: UM146_19940 or UM146_22785
   KEGG R01773

4. ATP:L-homoserine O-phosphotransferase, EC 2.7.1.39
   H(+) + O-phosphonato-L-homoserine(2-) + ADP <=> ATP + L-homoserine zwitterion  (intracellular)
   Genes: UM146_22790 or MetaCyc_GI9Z_4553_MONOMER
   KEGG R01771

5. L-homoserine:NADP+ oxidoreductase, EC 1.1.1.3
   H(+) + L-aspartate 4-semialdehyde + NADPH <=> L-homoserine zwitterion + NADP(+)  (intracellular)
   Genes: UM146_19940 or UM146_22785
   KEGG R01775

6. p-Cumic alcohol:NADP+ oxidoreductase, EC 1.2.1.8
   H2O + betaine aldehyde + NADP(+) <=> 2 H(+) + betaine + NADPH  (intracellular)
   Genes: UM146_15740
   KEGG R02566

7. p-cumic alcohol:NAD+ oxidoreductase, EC 1.2.1.3, 1.2.1.8
   H2O + betaine aldehyde + NAD(+) <=> 2 H(+) + NADH(2-) + betaine  (intracellular)
   Genes: UM146_15740 or MetaCyc_GI9Z_3134_MONOMER
   KEGG R02565

8. Trimethylaminoacetate:L-homosysteine S-methyltransferase, EC 2.1.1.5
   homocysteine zwitterion + betaine <=> N,N-dimethylglycine zwitterion + L-methionine zwitterion  (intracellular)
   Genes: UM146_19280 or UM146_20155
   KEGG R02821

9. 3-Phospho-D-glycerate:NAD+ 2-oxidoreductase, EC 1.1.1.95
   H(+) + NADH(2-) + 3-phospho-hydroxypyruvate <=> 3-phospho-D-glycerate + NAD(+)  (intracellular)
   Genes: UM146_01965 or UM146_02375 or UM146_17420 or MetaCyc_GI9Z_396_MONOMER or MetaCyc_GI9Z_3480_MONOMER
   KEGG R01513

10. 2-Phospho-D-glycerate 2,3-phosphomutase, EC 5.4.2.1, 5.4.2.4
   3-phospho-D-glycerate <=> 2-phospho-D-glycerate  (intracellular)
   Genes: UM146_13880 or UM146_18225 or UM146_22745 or MetaCyc_GI9Z_2757_MONOMER or MetaCyc_GI9Z_3638_MONOMER or MetaCyc_GI9Z_4544_MONOMER
   KEGG R01518

11. ATP:(R)-glycerate 2-phosphotransferase, EC 2.7.1.165, 2.7.1.31
   H(+) + 2-phospho-D-glycerate + ADP <=> D-glycerate + ATP  (intracellular)
   Genes: MetaCyc_GI9Z_149_MONOMER or MetaCyc_GI9Z_2947_MONOMER or MetaCyc_GI9Z_4465_MONOMER
   KEGG R08572

12. ATP:(R)-glycerate 3-phosphotransferase, EC 2.7.1.31
   H(+) + 3-phospho-D-glycerate + ADP <=> D-glycerate + ATP  (intracellular)
   Genes: UM146_00730 or UM146_14790 or MetaCyc_GI9Z_149_MONOMER or MetaCyc_GI9Z_2947_MONOMER or MetaCyc_GI9Z_4465_MONOMER
   KEGG R01514

13. D-Glycerate:NAD+ 2-oxidoreductase, EC 1.1.1.26, 1.1.1.29, 1.1.1.79, 1.1.1.81
   H(+) + NADH(2-) + 3-hydroxypyruvate <=> D-glycerate + NAD(+)  (intracellular)
   Genes: UM146_12160
   KEGG R01388

14. D-Glycerate:NADP+ 2-oxidoreductase, EC 1.1.1.79, 1.1.1.81, 1.1.1.92
   H(+) + 3-hydroxypyruvate + NADPH <=> D-glycerate + NADP(+)  (intracellular)
   Genes: UM146_12160
   KEGG R01392

15. R08558, EC 1.1.1.-, 1.1.1.1
   H(+) + betaine aldehyde + NADPH <=> NADP(+) + choline  (intracellular)
   Genes: UM146_15745
   KEGG R08558

16. choline:acceptor 1-oxidoreductase, EC 1.1.99.1
   choline + an oxidized electron acceptor <=> AH2 + betaine aldehyde  (intracellular)
   Genes: UM146_15745 or MetaCyc_GI9Z_3135_MONOMER
   KEGG R01025

17. R08557, EC 1.1.1.-, 1.1.1.1, 1.1.99.1
   H(+) + NADH(2-) + betaine aldehyde <=> NAD(+) + choline  (intracellular)
   Genes: UM146_15745
   KEGG R08557

18. L-threonine:NAD+ oxidoreductase, EC 1.1.1.103
   2 H(+) + NADH(2-) + L-2-amino-3-oxobutanoate <=> L-threonine zwitterion + NAD(+)  (intracellular)
   Genes: UM146_18245 or MetaCyc_GI9Z_260_MONOMER or MetaCyc_GI9Z_3642_MONOMER
   KEGG R01465

19. dihydrolipoylprotein:NAD+ oxidoreductase, EC 1.8.1.4
   H(+) + NADH(2-) + lipoylprotein <=> dihydrolipoylprotein + NAD(+)  (intracellular)
   Genes: UM146_20425 or UM146_23385
   KEGG R03815

20. S-aminomethyldihydrolipoylprotein:(6S)-tetrahydrofolate aminomethyltransferase (ammonia-forming), EC 2.1.2.10
   NH4(+) + dihydrolipoylprotein + (6R)-5,10-methylenetetrahydrofolate <=> (6S)-5,6,7,8-tetrahydrofolate + S(8)-aminomethyldihydrolipoylprotein  (intracellular)
   Genes: UM146_02000 or UM146_03965
   KEGG R04125

21. glycine:lipoylprotein oxidoreductase (decarboxylating and acceptor-aminomethylating), EC 1.4.4.2
   CO(2) + S(8)-aminomethyldihydrolipoylprotein <=> glycine + lipoylprotein  (intracellular)
   Genes: UM146_02010
   KEGG R03425

22. L-Allothreonine acetaldehyde-lyase, EC 4.1.2.48, 4.1.2.49, 4.1.2.5
   glycine + acetaldehyde <=> L-allothreonine zwitterion  (intracellular)
   Genes: UM146_13300
   KEGG R06171

23. 5,10-Methylenetetrahydrofolate:glycine hydroxymethyltransferase, EC 2.1.2.1
   (6R)-5,10-methylenetetrahydrofolate + H2O + glycine <=> L-serine + (6S)-5,6,7,8-tetrahydrofolate  (intracellular)
   Genes: UM146_03965 or UM146_02000 or MetaCyc_GI9Z_2641_MONOMER or MetaCyc_GI9Z_793_MONOMER
   KEGG R00945

24. O-phospho-L-serine phosphohydrolase, EC 3.1.3.2, 3.1.3.26, 3.1.3.3, 3.1.3.8
   H2O + O-phospho-L-serine <=> L-serine + phosphate  (intracellular)
   Genes: UM146_22700 or MetaCyc_GI9Z_4535_MONOMER
   KEGG R00582

25. L-serine ammonia-lyase, EC 4.2.1.13, 4.3.1.15, 4.3.1.17, 4.3.1.19
   NH4(+) + pyruvate <=> L-serine  (intracellular)
   Genes: UM146_00770 or UM146_02580 or UM146_08100 or UM146_00745 or UM146_19005 or MetaCyc_GI9Z_157_MONOMER or MetaCyc_GI9Z_517_MONOMER or MetaCyc_GI9Z_1616_MONOMER
   KEGG R00220

26. CDP-diacylglycerol:L-serine 3-phosphatidyltransferase, EC 2.7.8.8
   H(+) + CMP + 3-sn-phosphatidyl-L-serine <=> a CDP-diacylglycerol + L-serine  (intracellular)
   Genes: UM146_03790 or MetaCyc_GI9Z_758_MONOMER
   KEGG R01800

27. L-serine hydro-lyase [adding 1-C-(indol-3-yl)glycerol 3-phosphate; L-tryptophan and glyceraldehyde-3-phosphate-forming], EC 4.2.1.20
   H2O + D-glyceraldehyde 3-phosphate + L-tryptophan zwitterion <=> L-serine + (1S,2R)-1-C-(indol-3-yl)glycerol 3-phosphate(2-)  (intracellular)
   Genes: UM146_10475 or UM146_10480 or MetaCyc_GI9Z_2075_MONOMER or MetaCyc_GI9Z_2076_MONOMER
   KEGG R02722

28. L-Serine:glyoxylate aminotransferase, EC 2.6.1.45
   L-serine + glyoxylate <=> glycine + 3-hydroxypyruvate  (intracellular)
   Genes: UM146_03965
   KEGG R00588

29. L-threonine acetaldehyde-lyase (glycine-forming), EC 4.1.2.48, 4.1.2.5
   glycine + acetaldehyde <=> L-threonine zwitterion  (intracellular)
   Genes: UM146_13300 or MetaCyc_GI9Z_2641_MONOMER
   KEGG R00751

30. L-threonine ammonia-lyase (2-oxobutanoate-forming), EC 4.3.1.19
   NH4(+) + 2-oxobutanoate <=> L-threonine zwitterion  (intracellular)
   Genes: UM146_00745 or UM146_19005 or MetaCyc_GI9Z_157_MONOMER or MetaCyc_GI9Z_152_MONOMER or MetaCyc_GI9Z_3793_MONOMER
   KEGG R00996

31. O-phospho-L-homoserine phosphate-lyase (adding water;L-threonine-forming), EC 4.2.3.1, 4.2.99.2
   O-phosphonato-L-homoserine(2-) + H2O <=> L-threonine zwitterion + phosphate  (intracellular)
   Genes: UM146_22795 or MetaCyc_GI9Z_4554_MONOMER
   KEGG R01466

32. Acetyl-CoA:glycine C-acetyltransferase, EC 2.3.1.29, 2.3.1.37
   H(+) + CoA + L-2-amino-3-oxobutanoate <=> acetyl-CoA(4-) + glycine  (intracellular)
   Genes: UM146_18250 or MetaCyc_GI9Z_3643_MONOMER
   KEGG R00371

33. L-serine hydro-lyase (adding homocysteine; L-cystathionine-forming), EC 4.2.1.22
   H2O + L-cystathionine dizwitterion <=> homocysteine zwitterion + L-serine  (intracellular)
   Genes: MetaCyc_GI9Z_905_MONOMER
   KEGG R01290

34. serine racemase, EC 5.1.1.10, 5.1.1.18
   L-serine <=> D-serine zwitterion  (intracellular)
   KEGG R00589

35. D-serine ammonia-lyase, EC 4.3.1.18
   NH4(+) + pyruvate <=> D-serine zwitterion  (intracellular)
   Genes: UM146_04770 or UM146_21995 or MetaCyc_GI9Z_955_MONOMER or MetaCyc_GI9Z_4393_MONOMER
   KEGG R00221

36. 3-Phosphoserine:2-oxoglutarate aminotransferase, EC 2.6.1.52
   2-oxoglutarate + O-phospho-L-serine <=> 3-phospho-hydroxypyruvate + L-glutamate  (intracellular)
   Genes: UM146_13015 or MetaCyc_GI9Z_2585_MONOMER
   KEGG R04173

37. L-cystathionine cysteine-lyase (deaminating; 2-oxobutanoate-forming), EC 4.4.1.1
   H2O + L-cystathionine dizwitterion <=> NH4(+) + 2-oxobutanoate + L-cysteine zwitterion  (intracellular)
   KEGG R01001

38. aminoacetone:oxygen oxidoreductase(deaminating), EC 1.4.3.21, 1.4.3.4
   NH4(+) + hydrogen peroxide + methylglyoxal <=> ammonioacetone + H2O + dioxygen  (intracellular)
   KEGG R02529

Subsystem: Glycine, serine and threonine metabolism